Genome-scale metabolic model of Rhodotorula toruloides (SysBioChalmers/MESBcourse): Valine, leucine and isoleucine biosynthesis
Organism: Rhodotorula toruloides NP11
22 reactions and 12 genes.

1. 2-oxo-4-methyl-3-carboxypentanoate decarboxylation (r_0030), EC 2.6.1.42
   (2S)-2-isopropyl-3-oxosuccinate + H+ → 4-methyl-2-oxopentanoate + CO2  (mitochondrion)
   Genes: RHTO_05760 or RHTO_08045
   Rhea 25078; KEGG R01652; MetaNetX MNXR102180
   Note: Included by getModelFromHomology

2. leucine transaminase (r_0700), EC 2.6.1.42
   2-oxoglutarate + L-leucine ⇌ 4-methyl-2-oxopentanoate + L-glutamate  (mitochondrion)
   Genes: RHTO_05760 or RHTO_08045
   Rhea 18321; KEGG R01090; MetaNetX MNXR96229
   Note: Included by getModelFromHomology

3. isoleucine transaminase (r_0664), EC 2.6.1.42
   2-oxoglutarate + L-isoleucine ⇌ (S)-3-methyl-2-oxopentanoate + L-glutamate  (mitochondrion)
   Genes: RHTO_05760 or RHTO_08045
   Rhea 24801; KEGG R02199; MetaNetX MNXR96228
   Note: Included by getModelFromHomology

4. valine transaminase, mitochondiral (r_1088), EC 2.6.1.42
   2-oxoglutarate + L-valine ⇌ 3-methyl-2-oxobutanoate + L-glutamate  (mitochondrion)
   Genes: RHTO_05760 or RHTO_08045
   Rhea 24813; KEGG R01214; MetaNetX MNXR96230
   Note: Included by getModelFromHomology

5. 2-isopropylmalate synthase (r_0025), EC 2.3.3.13
   3-methyl-2-oxobutanoate + acetyl-CoA + H2O → 2-isopropylmalate + CoA + H+  (mitochondrion)
   Genes: RHTO_03109
   Rhea 21524; KEGG R01213; MetaNetX MNXR100879;MNXR132738
   Note: Included by getModelFromHomology

6. 3-isopropylmalate dehydratase (r_0060), EC 4.2.1.33
   (2R,3S)-3-isopropylmalate ⇌ 2-isopropylmaleic acid + H2O  (cytoplasm)
   Genes: RHTO_07040
   Rhea 10676; KEGG R04001; MetaNetX MNXR100827;MNXR141683
   Note: Included by getModelFromHomology

7. 2-isopropylmalate hydratase (r_0023), EC 4.2.1.33
   2-isopropylmaleic acid + H2O ⇌ 2-isopropylmalate  (cytoplasm)
   Genes: RHTO_07040
   Rhea 16293; KEGG R03968; MetaNetX MNXR100826;MNXR132709
   Note: Included by getModelFromHomology

8. 3-isopropylmalate dehydrogenase (r_0061), EC 1.1.1.85
   (2R,3S)-3-isopropylmalate + NAD → (2S)-2-isopropyl-3-oxosuccinate + H+ + NADH  (cytoplasm)
   Genes: RHTO_07196
   Rhea 10892; KEGG R04426; MetaNetX MNXR100878;MNXR142034
   Note: Included by getModelFromHomology

9. 2-oxo-4-methyl-3-carboxypentanoate decarboxylation (r_0029), EC 2.6.1.42
   (2S)-2-isopropyl-3-oxosuccinate + H+ → 4-methyl-2-oxopentanoate + CO2  (cytoplasm)
   Genes: RHTO_05760 or RHTO_08045
   Rhea 25078; KEGG R01652; MetaNetX MNXR102180
   Note: Included by getModelFromHomology

10. leucine transaminase (r_0699), EC 2.6.1.42
   2-oxoglutarate + L-leucine ⇌ 4-methyl-2-oxopentanoate + L-glutamate  (cytoplasm)
   Genes: RHTO_05760 or RHTO_08045
   Rhea 18321; KEGG R01090; MetaNetX MNXR96229
   Note: Included by getModelFromHomology

11. isoleucine transaminase (r_0663), EC 2.6.1.42
   2-oxoglutarate + L-isoleucine ⇌ (S)-3-methyl-2-oxopentanoate + L-glutamate  (cytoplasm)
   Genes: RHTO_05760 or RHTO_08045
   Rhea 24801; KEGG R02199; MetaNetX MNXR96228
   Note: Included by getModelFromHomology

12. valine transaminase (r_1087), EC 2.6.1.42
   2-oxoglutarate + L-valine ⇌ 3-methyl-2-oxobutanoate + L-glutamate  (cytoplasm)
   Genes: RHTO_05760 or RHTO_08045
   Rhea 24813; KEGG R01214; MetaNetX MNXR96230
   Note: Included by getModelFromHomology

13. 2-isopropylmalate synthase (r_0024), EC 2.3.3.13
   3-methyl-2-oxobutanoate + acetyl-CoA + H2O → 2-isopropylmalate + CoA + H+  (cytoplasm)
   Genes: RHTO_03109
   Rhea 21524; KEGG R01213; MetaNetX MNXR100879;MNXR132738
   Note: Included by getModelFromHomology

14. acetolactate synthase (r_0097), EC 2.2.1.6
   H+ + 2 pyruvate → 2-acetyllactic acid + CO2  (mitochondrion)
   Genes: (RHTO_03988 and RHTO_03298) or RHTO_03298
   Rhea 20501; KEGG R00006; MetaNetX MNXR106335
   Note: Included by getModelFromHomology

15. acetohydroxy acid isomeroreductase (r_0096), EC 1.1.1.86
   2-acetyllactic acid + H+ + NADPH → (R)-2,3-dihydroxy-3-methylbutanoate + NADP(+)  (mitochondrion)
   Genes: RHTO_04566
   KEGG R03051; MetaNetX MNXR107913
   Note: Included by getModelFromHomology

16. dihydroxy-acid dehydratase (2,3-dihydroxy-3-methylbutanoate) (r_0352), EC 4.2.1.9
   (R)-2,3-dihydroxy-3-methylbutanoate → 3-methyl-2-oxobutanoate + H2O  (mitochondrion)
   Genes: RHTO_06694 or RHTO_08062
   Rhea 24809;20936; KEGG R04441;R01209; MetaNetX MNXR97358;MNXR106867
   Note: Included by getModelFromHomology

17. L-serine deaminase (r_0689), EC 4.3.1.17, 4.3.1.19
   L-serine → ammonium + pyruvate  (cytoplasm)
   Genes: RHTO_04169
   Rhea 19169; KEGG R00220;R00223; MetaNetX MNXR104339
   Note: Included by getModelFromHomology

18. L-threonine deaminase (r_0692), EC 4.3.1.17, 4.3.1.19
   L-threonine → 2-oxobutanoate + ammonium  (cytoplasm)
   Genes: RHTO_04169
   Rhea 22108; KEGG R00996; MetaNetX MNXR104714
   Note: Included by getModelFromHomology

19. L-threonine deaminase (r_0693), EC 4.3.1.19
   L-threonine → 2-oxobutanoate + ammonium  (mitochondrion)
   Genes: RHTO_06004
   Rhea 22108; KEGG R00996; MetaNetX MNXR104714
   Note: Included by getModelFromHomology

20. 2-aceto-2-hydroxybutanoate synthase (r_0016), EC 2.2.1.6
   2-oxobutanoate + H+ + pyruvate → (S)-2-acetyl-2-hydroxybutanoate + CO2  (mitochondrion)
   Genes: (RHTO_03988 and RHTO_03298) or RHTO_03298
   Rhea 27654; KEGG R08648; MetaNetX MNXR95260
   Note: Included by getModelFromHomology

21. ketol-acid reductoisomerase (2-aceto-2-hydroxybutanoate) (r_0669), EC 1.1.1.86
   (S)-2-acetyl-2-hydroxybutanoate + H+ + NADPH → (2R,3R)-2,3-dihydroxy-3-methylpentanoate + NADP(+)  (mitochondrion)
   Genes: RHTO_04566
   Rhea 13493; MetaNetX MNXR100902
   Note: Included by getModelFromHomology

22. dihydroxy-acid dehydratase (2,3-dihydroxy-3-methylpentanoate) (r_0353), EC 4.2.1.9
   (2R,3R)-2,3-dihydroxy-3-methylpentanoate → (S)-3-methyl-2-oxopentanoate + H2O  (mitochondrion)
   Genes: RHTO_06694 or RHTO_08062
   Rhea 27694; KEGG R05070; MetaNetX MNXR97359;MNXR134508
   Note: Included by getModelFromHomology